A KEGG organism pathway
Organism: Streptococcus sp. A12 (Prokaryotes > Bacteria > Bacilli > Streptococcus)
The steps and any description are KEGG's general ones. This genome's genes are matched to them by orthology.

[Reactions]
* di-trans,poly-cis-Undecaprenyl diphosphate => di-trans,poly-cis-Undecaprenyl phosphate. di-trans,poly-cis-Undecaprenyl diphosphate + H2O <=> di-trans,poly-cis-Undecaprenyl phosphate + Orthophosphate (R05627, EC 3.6.1.27). Catalysed by undecaprenyl-diphosphatase: ATM98_08670.
* D-Alanine + (DAG)1 (Glc)2 (GlcNAc)1 (Gro)2 (*)1 (P)2 => (Ala)1 (DAG)1 (Glc)2 (GlcNAc)1 (Gro)2 (*)1 (P)2. ATP + D-Alanine + G13185 <=> AMP + Diphosphate + G13186 (R12812, EC 6.1.1.13). Catalysed by D-alanine--poly(phosphoribitol) ligase subunit 1: ATM98_06705; membrane protein involved in D-alanine export: ATM98_06700; D-alanine transfer protein: ATM98_06690; D-alanine--poly(phosphoribitol) ligase subunit 2: ATM98_06695.
* D-Alanine + (DAG)1 (Gal)2 (Glc)1 (Gro)2 (*)1 (P)2 => (Ala)1 (DAG)1 (Gal)2 (Glc)1 (Gro)2 (*)1 (P)2. ATP + D-Alanine + G13192 <=> AMP + Diphosphate + G13193 (R12904, EC 6.1.1.13). Catalysed by D-alanine--poly(phosphoribitol) ligase subunit 1: ATM98_06705; membrane protein involved in D-alanine export: ATM98_06700; D-alanine transfer protein: ATM98_06690; D-alanine--poly(phosphoribitol) ligase subunit 2: ATM98_06695.
* UDP-N-acetyl-D-glucosamine + di-trans,poly-cis-Undecaprenyl phosphate => N-Acetyl-alpha-D-glucosaminyl-diphospho-ditrans,octacis-undecaprenol. UDP-N-acetyl-D-glucosamine + di-trans,poly-cis-Undecaprenyl phosphate <=> N-Acetyl-alpha-D-glucosaminyl-diphospho-ditrans,octacis-undecaprenol + UMP (R12859, EC 2.7.8.33). Catalysed by UDP-GlcNAc:undecaprenyl-phosphate/decaprenyl-phosphate GlcNAc-1-phosphate transferase: ATM98_08680.
* D-Alanine + alpha-Glycosylated WTA => (Ala)1 (Glc)1 (GlcNAc)1 (Gro)2 (ManNAc)1 (*)1 (P)2 (PP-Und)1. ATP + D-Alanine + alpha-Glycosylated WTA <=> AMP + Diphosphate + G13180 (R12863, EC 6.1.1.13). Catalysed by D-alanine--poly(phosphoribitol) ligase subunit 1: ATM98_06705; membrane protein involved in D-alanine export: ATM98_06700; D-alanine transfer protein: ATM98_06690; D-alanine--poly(phosphoribitol) ligase subunit 2: ATM98_06695.
* D-Alanine + beta-Glycosylated WTA => (Ala)1 (Glc)1 (GlcNAc)1 (Gro)1 (ManNAc)1 (Rib-ol)2 (*)1 (P)3 (PP-Und)1. ATP + D-Alanine + beta-Glycosylated WTA <=> AMP + Diphosphate + G13171 (R12867, EC 6.1.1.13). Catalysed by D-alanine--poly(phosphoribitol) ligase subunit 1: ATM98_06705; membrane protein involved in D-alanine export: ATM98_06700; D-alanine transfer protein: ATM98_06690; D-alanine--poly(phosphoribitol) ligase subunit 2: ATM98_06695.
* D-Alanine + alpha-O-GlcNAcylated WTA => (Ala)1 (GlcNAc)2 (Gro)2 (ManNAc)1 (Rib-ol)1 (*)1 (P)3 (PP-Und)1. ATP + D-Alanine + alpha-O-GlcNAcylated WTA <=> AMP + Diphosphate + G13175 (R12871, EC 6.1.1.13). Catalysed by D-alanine--poly(phosphoribitol) ligase subunit 1: ATM98_06705; membrane protein involved in D-alanine export: ATM98_06700; D-alanine transfer protein: ATM98_06690; D-alanine--poly(phosphoribitol) ligase subunit 2: ATM98_06695.
* D-Alanine + beta-O-GlcNAcylated WTA => (Ala)1 (GlcNAc)2 (Gro)2 (ManNAc)1 (Rib-ol)1 (*)1 (P)3 (PP-Und)1. ATP + D-Alanine + beta-O-GlcNAcylated WTA <=> AMP + Diphosphate + G13177 (R12873, EC 6.1.1.13). Catalysed by D-alanine--poly(phosphoribitol) ligase subunit 1: ATM98_06705; membrane protein involved in D-alanine export: ATM98_06700; D-alanine transfer protein: ATM98_06690; D-alanine--poly(phosphoribitol) ligase subunit 2: ATM98_06695.
* D-Alanine + (GlcNAc)2 (Gro)2 (ManNAc)1 (Rib-ol)1 (*)1 (P)3 (PP-Und)1 => (Ala)1 (GlcNAc)2 (Gro)2 (ManNAc)1 (Rib-ol)1 (*)1 (P)3 (PP-Und)1. ATP + D-Alanine + G13178 <=> AMP + Diphosphate + G13179 (R12875, EC 6.1.1.13). Catalysed by D-alanine--poly(phosphoribitol) ligase subunit 1: ATM98_06705; membrane protein involved in D-alanine export: ATM98_06700; D-alanine transfer protein: ATM98_06690; D-alanine--poly(phosphoribitol) ligase subunit 2: ATM98_06695.
* Phosphatidylglycerol + Glc2-DAG => GroP-Glc2DAG. Phosphatidylglycerol + Glc2-DAG <=> 1,2-Diacyl-sn-glycerol + GroP-Glc2DAG (R12900, EC 2.7.8.20). Catalysed by lipoteichoic acid synthase: ATM98_03230.
* Phosphatidylglycerol + GroP-Glc2DAG => Polyglycerolphosphate lipoteichoic acid. n Phosphatidylglycerol + GroP-Glc2DAG <=> n 1,2-Diacyl-sn-glycerol + Polyglycerolphosphate lipoteichoic acid (R12901). Catalysed by lipoteichoic acid synthase: ATM98_03230.
* UDP-D-glucose + 1,2-Diacyl-sn-glycerol => alpha-Glc-DAG. UDP-D-glucose + 1,2-Diacyl-sn-glycerol <=> UDP + alpha-Glc-DAG (R12902, EC 2.4.1.337). Catalysed by 1,2-diacylglycerol 3-alpha-glucosyltransferase: ATM98_04135.
* Phosphatidylglycerol + GroP-Gal-Glc-DAG => Polyglycerolphosphate lipoteichoic acid. n Phosphatidylglycerol + GroP-Gal-Glc-DAG <=> n 1,2-Diacyl-sn-glycerol + Polyglycerolphosphate lipoteichoic acid (R12813). Catalysed by lipoteichoic acid synthase: ATM98_03230.

[Other genes on the map]
* ATM98_03175: LytR family transcriptional regulator [K01005; EC 2.7.8.-]
* ATM98_08895: transporter [K01005; EC 2.7.8.-]

Name of this pathway: Teichoic acid biosynthesis - Streptococcus sp. A12
KEGG pathway stra00552
Class: Metabolism > Glycan biosynthesis and metabolism
